Cardiolipin Biosynthesis CL(i-13:0/i-17:0/a-13:0/i-12:0) (SMP0058531, PW059456)

Organism: Homo sapiens
Category: Disease

Description
Cardiolipin (CL) is an important component of the inner mitochondrial membrane where it constitutes about 20% of the total lipid composition. It is essential for the optimal function of numerous enzymes that are involved in mitochondrial energy metabolism. (Wikipedia) Cardiolipin biosynthesis occurs mainly in the mitochondria, but there also exists an alternative synthesis route for CDP-diacylglycerol that takes place in the endoplasmic reticulum. This second route may supplement this pathway. All membrane-localized enzymes are coloured dark green in the image. First, dihydroxyacetone phosphate (or glycerone phosphate) from glycolysis is used by the cytosolic enzyme glycerol-3-phosphate dehydrogenase [NAD(+)] to synthesize sn-glycerol 3-phosphate. Second, the mitochondrial outer membrane enzyme glycerol-3-phosphate acyltransferase esterifies an acyl-group to the sn-1 position of sn-glycerol 3-phosphate to form 1-acyl-sn-glycerol 3-phosphate (lysophosphatidic acid or LPA). Third, the enzyme 1-acyl-sn-glycerol-3-phosphate acyltransferase converts LPA into phosphatidic acid (PA or 1,2-diacyl-sn-glycerol 3-phosphate) by esterifying an acyl-group to the sn-2 position of the glycerol backbone. PA is then transferred to the inner mitochondrial membrane to continue cardiolipin synthesis. Fourth, magnesium-dependent phosphatidate cytidylyltransferase catalyzes the conversion of PA into CDP-diacylglycerol. Fifth, CDP-diacylglycerol--glycerol-3-phosphate 3-phosphatidyltransferase synthesizes phosphatidylglycerophosphate (PGP). Sixth, phosphatidylglycerophosphatase and protein-tyrosine phosphatase dephosphorylates PGP to form phosphatidylglycerol (PG). Last, cardiolipin synthase catalyzes the synthesis of cardiolipin by transferring a phosphatidyl group from a second CDP-diacylglycerol to PG. It requires a divalent metal cation cofactor. Newly synthesized cardiolipins undergo remodeling, a process carried out by the enzyme tafazzin. A mutated tafazzin gene disrupts this post-synthetic remodeling and causes Barth syndrome (BTHS), an X-linked human disease (PMID: 16973164). BTHS patients seem to lack acyl specificity and consequently, many potential cardiolipin species can exist (PMID: 16226238).

Reactions and transport
1. NADH + Dihydroxyacetone phosphate + Hydrogen Ion => NAD + Glycerol 3-phosphate; catalyst: Glycerol-3-phosphate dehydrogenase [NAD(+)], cytoplasmic (GPD1)
2. Isotridecanoyl-CoA + Glycerol 3-phosphate => Coenzyme A + LPA(i-13:0/0:0); catalyst: Glycerol-3-phosphate acyltransferase 1, mitochondrial (GPAM)
3. LPA(i-13:0/0:0) + Isoheptadecanoyl-CoA => Coenzyme A + PA(i-13:0/i-17:0); catalyst: 1-acyl-sn-glycerol-3-phosphate acyltransferase epsilon (AGPAT5)
4. Cytidine triphosphate + PA(i-13:0/i-17:0) => CDP-DG(i-13:0/i-17:0) + Pyrophosphate; catalyst: Phosphatidate cytidylyltransferase 2 (CDS2); EC 2.7.7.41
5. CDP-DG(i-13:0/i-17:0) + Glycerol 3-phosphate => Cytidine monophosphate + PGP(i-13:0/i-17:0); catalyst: CDP-diacylglycerol--glycerol-3-phosphate 3-phosphatidyltransferase, mitochondrial (PGS1); EC 2.7.8.5
6. Water + PGP(i-13:0/i-17:0) => PG(i-13:0/i-17:0) + Phosphate; catalyst: Phosphatidylglycerophosphatase and protein-tyrosine phosphatase 1 (PTPMT1)
7. PG(i-13:0/i-17:0) + CDP-DG(a-13:0/i-12:0) => Cytidine monophosphate + CL(i-13:0/i-17:0/a-13:0/i-12:0); catalyst: Cardiolipin synthase (CRLS1)

Linked pathways
Glycolysis via Dihydroxyacetone phosphate

Proteins
Phosphatidate cytidylyltransferase 2 (CDS2, O95674); Cardiolipin synthase (CRLS1, Q9UJA2); CDP-diacylglycerol--glycerol-3-phosphate 3-phosphatidyltransferase, mitochondrial (PGS1, Q32NB8); Glycerol-3-phosphate acyltransferase 1, mitochondrial (GPAM, Q9HCL2); Glycerol-3-phosphate dehydrogenase [NAD(+)], cytoplasmic (GPD1, P21695); Phosphatidylglycerophosphatase and protein-tyrosine phosphatase 1 (PTPMT1, Q8WUK0); 1-acyl-sn-glycerol-3-phosphate acyltransferase epsilon (AGPAT5, Q9NUQ2)

Metabolites
CDP-DG(a-13:0/i-12:0); CDP-DG(i-13:0/i-17:0); CL(i-13:0/i-17:0/a-13:0/i-12:0); Coenzyme A; Cytidine monophosphate; Cytidine triphosphate; Dihydroxyacetone phosphate; Glycerol 3-phosphate; Hydrogen Ion; Isoheptadecanoyl-CoA; Isotridecanoyl-CoA; LPA(i-13:0/0:0); NAD; NADH; PA(i-13:0/i-17:0); PG(i-13:0/i-17:0); PGP(i-13:0/i-17:0); Phosphate; Pyrophosphate; Water

References
PMID 16678169, PMID 21173190, PMID 22409430, PMID 18238778, PMID 16460752, PMID 24549054, PMID 7772607, PMID 14702039, PMID 17974005